Model Exported from COBRA Toolbox (BioSystemsUM/merlinv4_paper): Lysine biosynthesis
Organism: Toxoplasma gondii ME49
20 reactions and 18 genes.

reaction | equation | compartment | EC | gene rule | PMID
meso-2,6-diaminoheptanedioate carboxy-lyase (L-lysine-forming) | meso-2,6-Diaminoheptanedioate <-> CO2 + L-Lysine | unknownCompartment1 | - | TGME49_278740 | -
N6-(L-1,3-Dicarboxypropyl)-L-lysine:NAD+ oxidoreductase (L-lysine-forming) | H2O + NAD+ + N6-(L-1,3-Dicarboxypropyl)-L-lysine <-> NADH + 2-Oxoglutarate + L-Lysine + H+ | unknownCompartment1 | - | TGME49_315260 or TGME49_203500 or TGME49_301210 | -
acetyl-CoA:2-oxoglutarate C-acetyltransferase (thioester-hydrolysing, carboxymethyl forming) | H2O + Acetyl-CoA + 2-Oxoglutarate <-> CoA + (R)-2-Hydroxybutane-1,2,4-tricarboxylate | unknownCompartment1 | - | TGME49_284190 or TGME49_204460 | -
(R)-2-hydroxybutane-1,2,4-tricarboxylate hydro-lyase | (R)-2-Hydroxybutane-1,2,4-tricarboxylate <-> H2O + (Z)-But-1-ene-1,2,4-tricarboxylate | unknownCompartment1 | - | TGME49_226730 | -
Homoisocitrate hydro-lyase | Homoisocitrate <-> H2O + (Z)-But-1-ene-1,2,4-tricarboxylate | unknownCompartment1 | - | TGME49_226730 | -
L-2-aminoadipate:2-oxoglutarate aminotransferase | 2-Oxoglutarate + L-2-Aminoadipate <-> L-Glutamate + 2-Oxoadipate | unknownCompartment1 | - | TGME49_234440 | -
N-Succinyl-L-2,6-diaminoheptanedioate:2-oxoglutarate amino-transferase | 2-Oxoglutarate + N-Succinyl-LL-2,6-diaminoheptanedioate <-> L-Glutamate + N-Succinyl-2-L-amino-6-oxoheptanedioate | unknownCompartment1 | - | TGME49_264030 or TGME49_234440 | -
LL-2,6-diaminoheptanedioate:2-oxoglutarate aminotransferase | 2-Oxoglutarate + LL-2,6-Diaminoheptanedioate <-> H2O + L-Glutamate + 2,3,4,5-Tetrahydrodipicolinate | unknownCompartment1 | - | TGME49_264030 or TGME49_234440 | -
2,3,4,5-tetrahydrodipicolinate:NAD+ 4-oxidoreductase | H2O + NAD+ + 2,3,4,5-Tetrahydrodipicolinate <-> NADH + H+ + (2S,4S)-4-Hydroxy-2,3,4,5-tetrahydrodipicolinate | unknownCompartment1 | - | TGME49_243680 | -
2,3,4,5-tetrahydrodipicolinate:NADP+ 4-oxidoreductase | H2O + NADP+ + 2,3,4,5-Tetrahydrodipicolinate <-> NADPH + H+ + (2S,4S)-4-Hydroxy-2,3,4,5-tetrahydrodipicolinate | unknownCompartment1 | - | TGME49_243680 | -
L-aspartate-4-semialdehyde hydro-lyase [adding pyruvate and cyclizing; (2S,4S)-4-hydroxy-2,3,4,5-tetrahydrodipicolinate-forming] | Pyruvate + L-Aspartate 4-semialdehyde <-> H2O + (2S,4S)-4-Hydroxy-2,3,4,5-tetrahydrodipicolinate | unknownCompartment1 | - | TGME49_242300 | -
(1R,2S)-1-hydroxybutane-1,2,4-tricarboxylate:NAD+ oxidoreductase (decarboxylating); | NAD+ + Homoisocitrate <-> NADH + CO2 + H+ + 2-Oxoadipate | unknownCompartment1 | - | TGME49_313140 or TGME49_266760 | -
ATP:L-aspartate 4-phosphotransferase | ATP + L-Aspartate <-> ADP + 4-Phospho-L-aspartate | unknownCompartment1 | - | TGME49_227090 | -
L-Aspartate-4-semialdehyde:NADP+ oxidoreductase (phosphorylating) | NADP+ + Orthophosphate + L-Aspartate 4-semialdehyde <-> NADPH + H+ + 4-Phospho-L-aspartate | unknownCompartment1 | - | TGME49_205420 | -
L-Homoserine:NAD+ oxidoreductase | NAD+ + L-Homoserine <-> NADH + H+ + L-Aspartate 4-semialdehyde | unknownCompartment1 | - | TGME49_227090 | -
L-homoserine:NADP+ oxidoreductase | NADP+ + L-Homoserine <-> NADPH + H+ + L-Aspartate 4-semialdehyde | unknownCompartment1 | - | TGME49_227090 | -
N-Succinyl-LL-2,6-diaminoheptanedioate amidohydrolase | H2O + N-Succinyl-LL-2,6-diaminoheptanedioate <-> Succinate + LL-2,6-Diaminoheptanedioate | unknownCompartment1 | - | TGME49_213520 | -
L-2-aminoadipate-6-semialdehyde:NADP+ 6-oxidoreductase; | ATP + L-2-Aminoadipate <-> Diphosphate + L-2-Aminoadipate adenylate | unknownCompartment1 | - | TGME49_294820 or TGME49_204560 | -
L-2-aminoadipate-6-semialdehyde:NADP+ 6-oxidoreductase | L-2-Aminoadipate adenylate + Holo-Lys2 <-> AMP + alpha-Aminoadipoyl-S-acyl enzyme | unknownCompartment1 | - | TGME49_294820 or TGME49_204560 | -
L-2-aminoadipate-6-semialdehyde:NADP+ 6-oxidoreductase | NADPH + H+ + alpha-Aminoadipoyl-S-acyl enzyme <-> NADP+ + L-2-Aminoadipate 6-semialdehyde + Holo-Lys2 | unknownCompartment1 | - | TGME49_294820 or TGME49_204560 | -

Genes: TGME49_284190, TGME49_204460, TGME49_278740, TGME49_227090, TGME49_315260, TGME49_203500, TGME49_301210, TGME49_313140, TGME49_266760, TGME49_234440, TGME49_205420, TGME49_213520, TGME49_294820, TGME49_204560, TGME49_226730, TGME49_243680, TGME49_264030, TGME49_242300